Serotonin and melatonin biosynthesis in Homo sapiens
Subsystem of blankName (saracardoso/Metabolic_Models), a genome-scale metabolic model of Homo sapiens. It holds 13 reactions and 29 genes.

reaction | equation | compartment | EC | gene rule | PMID
MAR04537 | O2 + tetrahydrobiopterin + tryptophan → 4alpha-hydroxytetrahydrobiopterin + 5-hydroxy-L-tryptophan | cytosol | 1.14.16.4 | TPH1 or TPH2 | -
MAR04545 | 5-hydroxy-L-tryptophan + H+ → CO2 + serotonin | cytosol | 4.1.1.28 | DDC | 11513473
MAR04546 | acetyl-CoA + serotonin → CoA + H+ + N-acetyl-serotonin | cytosol | 2.3.1.87 | AANAT | -
MAR04547 | N-acetyl-serotonin + SAM → H+ + melatonin + SAH | cytosol | 2.1.1.4 | ASMT | -
MAR04550 | melatonin + O2 → formyl-N-acetyl-5-methoxykynurenamine | cytosol | 1.13.11.52 | IDO1 or IDO2 | 12044950, 12044950 Closed in the default model.
MAR04552 | hydroxide + melatonin → melatonin radical | cytosol | - | - | 12044950 Closed in the default model.
MAR04558 | H2O + O2 + serotonin → 5-hydroxyindoleacetaldehyde + H+ + H2O2 + NH3 | cytosol | 1.4.3.4 | MAOB or MAOA | -
MAR04559 | 5-hydroxyindoleacetaldehyde + H2O + NAD+ → 5-hydroxyindoleacetate + 2 H+ + NADH | cytosol | 1.2.1.3 | ALDH3A2 or ALDH2 or ALDH1B1 or ALDH9A1 or ALDH7A1 | 8155713, 8605195
MAR04560 | 5-hydroxyindoleacetaldehyde + H2O + O2 → 5-hydroxyindoleacetate + H+ + H2O2 | cytosol | 1.2.3.1 | AOX1 | 11569919, 16143537 Closed in the default model.
MAR04561 | 5-hydroxyindoleacetaldehyde + H+ + NADPH ⇌ 5-hydroxytryptophol + NADP+ | cytosol | 1.1.1.1 | ADHFE1 or ADH6 or ADH1A or ADH7 or ADH1B or ADH5 or ADH4 or ADH1C | 10336614, 10336614, 10336614
MAR04563 | 5-hydroxytryptophol + SAM → 5-methoxytryptophol + H+ + SAH | cytosol | 2.1.1.6 | COMT or LRRC51 or TOMT | 7743212, 11821057
MAR04548 | 6-hydroxymelatonin + H+ → hydroxide + melatonin | cytosol | 1.14.14.1 | CYP1B1 or CYP1A1 or CYP1A2 | 12044950 Closed in the default model.
MAR04553 | cyclic-3-hydroxymelatonin + H2O → hydroxide + melatonin radical | cytosol | - | - | 12044950 Closed in the default model.